1217648.3 (emmamglass/ProbioticsAndWomensHealth): Cyanoamino acid metabolism
Organism: Acinetobacter beijerinckii CIP 110307
3 reactions and 2 genes.
The model file names no subsystems; reactions are grouped by the subsystem or pathway that their identifiers have in BiGG, VMH, KEGG or MetaCyc, so a group may be only a fragment of its pathway.
The model names genes by KEGG entries, such as hpaz:K756_11830. These are probably homologs, not this organism's own genes.

1. (5-Glutamyl)-peptide:amino-acid 5-glutamyltransferase, EC 2.3.2.2
   L-3-Cyanoalanine + L-Glutamate ⇌ gamma-Glutamyl-beta-cyanoalanine + H2O  (cytosol)
   Genes: hpaz:K756_11830

2. alpha-Aminopropiononitrile aminohydrolase, EC 3.5.5.1
   alpha-Aminopropiononitrile + 2 H2O + H+ ⇌ NH3 + D-Alanine  (cytosol)
   Genes: amc:MADE_1001325

3. gamma-Amino-gamma-cyanobutanoate aminohydrolase, EC 3.5.5.1
   4-Amino-4-cyanobutanoic acid + 2 H2O ⇌ NH3 + D-Glutamate  (cytosol)
   Genes: amc:MADE_1001325

Genes: hpaz:K756_11830, amc:MADE_1001325